hydrogen production VIII in an organism or community that the file does not name
Subsystem of 382_genome (pavan-kumar-s/community_modelling), a genome-scale metabolic model of an organism or community that the file does not name. It holds 5 reactions and 3 genes.

reaction | equation | compartment | EC | gene rule | PMID
rxn05759_c0: hydrogen:ferredoxin oxidoreductase | 2 H+ + 2 Reducedferredoxin => 2 Oxidizedferredoxin + H2 | cytosol | 1.12.7.2 | NODE_1_947311_945524 and NODE_1_940908_939934 and NODE_1_1331184_1329481 | -
rxn90057_c0: ferredoxin hydrogenase (chemiosmosis) | 4 H+ [cytosol] + 2 Reducedferredoxin [cytosol] <=> 2 H+ [extracellular space] + 2 Oxidizedferredoxin [cytosol] + H2 [cytosol] | several | 1.12.7.2 | NODE_1_947311_945524 and NODE_1_940908_939934 and NODE_1_1331184_1329481 | -
rxn08734_c0: hydrogenase (ubiquinone-8: 2 protons) (periplasm) | 2 H+ [cytosol] + H2 [cytosol] + Ubiquinone-8 [cytosol] => 2 H+ [extracellular space] + Ubiquinol-8 [cytosol] | several | 1.12.7.2 | NODE_1_947311_945524 and NODE_1_940908_939934 and NODE_1_1331184_1329481 | -
rxn08735_c0: Hydrogenase (menaquinone8: 2 protons) (periplasm) | 2 H+ [cytosol] + H2 [cytosol] + Menaquinone 8 [cytosol] => 2 H+ [extracellular space] + Menaquinol 8 [cytosol] | several | 1.12.7.2 | NODE_1_947311_945524 and NODE_1_940908_939934 and NODE_1_1331184_1329481 | -
rxn08736_c0: Hydrogenase (Demethylmenaquinone-8: 2 protons) (periplasm) | 2 H+ [cytosol] + H2 [cytosol] + 2-Demethylmenaquinone 8 [cytosol] => 2 H+ [extracellular space] + 2-Demethylmenaquinol 8 [cytosol] | several | 1.12.7.2 | NODE_1_947311_945524 and NODE_1_940908_939934 and NODE_1_1331184_1329481 | -